v4.1.2 (Halion1/dFBA-Y.lipo): Steroid biosynthesis
Organism: Yarrowia lipolytica
25 reactions and 19 genes.

1. acyl-CoA:sterol acyltransferase (oleoyl-CoA:ergosterol), ER membrane (y000127), EC 2.3.1.26
   oleoyl-CoA + ergosterol <=> CoA + ergosteryl oleate  (endoplasmic reticulum membrane)
   Genes: YALI0F06578g
   Evidence: PMID 10672016
   Note: Reaction included due to orthology and bidirectional BLAST with S. cerevisiae gene, added by getModelFromHomology

2. acyl-CoA:sterol acyltransferase (palmitoleoyl-CoA:ergosterol), ER membrane (y000132), EC 2.3.1.26
   palmitoleoyl-CoA + ergosterol <=> CoA + ergosteryl palmitoleate  (endoplasmic reticulum membrane)
   Genes: YALI0F06578g
   Evidence: PMID 10672016
   Note: Reaction included due to orthology and bidirectional BLAST with S. cerevisiae gene, added by getModelFromHomology

3. C-s24 sterol reductase (y000244), EC 1.3.1.71
   ergosta-5,7,22,24(28)-tetraen-3beta-ol + H+ + NADPH => ergosterol + NADP(+)  (endoplasmic reticulum)
   Genes: YALI0D19206g
   Note: Reaction included due to orthology and bidirectional BLAST with S. cerevisiae gene, added by getModelFromHomology

4. lanosterol synthase (y000698), EC 5.4.99.7
   (S)-2,3-epoxysqualene => lanosterol  (cytoplasm)
   Genes: YALI0F04378g
   Note: Reaction included due to bidirectional BLAST with S. cerevisiae gene, added by getModelFromHomology

5. cytochrome P450 lanosterol 14-alpha-demethylase (NADP) (y000317), EC 1.14.13.70, 1.6.2.4
   2 H+ + lanosterol + 3 NADPH + 3 oxygen => 4,4-dimethyl-5alpha-cholesta-8,14,24-trien-3beta-ol + formate + 4 H2O + 3 NADP(+)  (cytoplasm)
   Genes: YALI0B05126g and YALI0D04422g
   Evidence: PMID 10622712
   Note: Reaction included due to bidirectional BLAST with S. cerevisiae gene, added by getModelFromHomology

6. C-14 sterol reductase (y000231), EC 1.3.1.70
   4,4-dimethyl-5alpha-cholesta-8,14,24-trien-3beta-ol + H+ + NADPH => 14-demethyllanosterol + NADP(+)  (cytoplasm)
   Genes: YALI0B23298g
   Note: Reaction included due to orthology and bidirectional BLAST with S. cerevisiae gene, added by getModelFromHomology

7. C-4 sterol methyl oxidase (4,4-dimethylzymosterol) (y000241), EC 1.14.13.72
   14-demethyllanosterol + 3 H+ + 3 NADPH + 3 oxygen => 4beta-methylzymosterol-4alpha-carboxylic acid + 4 H2O + 3 NADP(+)  (cytoplasm)
   Genes: YALI0F11297g
   Note: Reaction included due to bidirectional BLAST with S. cerevisiae gene, added by getModelFromHomology

8. C-3 sterol dehydrogenase (4-methylzymosterol) (y000235), EC 1.1.1.170
   4beta-methylzymosterol-4alpha-carboxylic acid + NAD => 3-dehydro-4-methylzymosterol + CO2 + H+ + NADH  (cytoplasm)
   Genes: YALI0C22165g
   Note: Reaction included due to orthology and bidirectional BLAST with S. cerevisiae gene, added by getModelFromHomology

9. C-3 sterol keto reductase (4-methylzymosterol) (y000236), EC 1.1.1.270
   3-dehydro-4-methylzymosterol + H+ + NADPH => 4alpha-methylzymosterol + NADP(+)  (cytoplasm)
   Genes: YALI0B17644g
   Note: Reaction included due to orthology and bidirectional BLAST with S. cerevisiae gene, added by getModelFromHomology

10. C-4 methyl sterol oxidase (y000238), EC 1.14.13.72
   4alpha-methylzymosterol + H+ + NADPH + oxygen => H2O + NADP(+) + zymosterol intermediate 1a  (cytoplasm)
   Genes: YALI0F11297g
   Note: Reaction included due to bidirectional BLAST with S. cerevisiae gene, added by getModelFromHomology

11. C-3 sterol dehydrogenase (y000234), EC 1.1.1.170
   NADP(+) + zymosterol intermediate 1c => CO2 + H+ + NADPH + zymosterol intermediate 2  (cytoplasm)
   Genes: YALI0C22165g
   Evidence: PMID 22194828
   Note: Reaction included due to orthology and bidirectional BLAST with S. cerevisiae gene, added by getModelFromHomology

12. C-3 sterol keto reductase (zymosterol) (y000237), EC 1.1.1.270
   H+ + NADPH + zymosterol intermediate 2 => NADP(+) + zymosterol  (cytoplasm)
   Genes: YALI0B17644g
   Note: Reaction included due to orthology and bidirectional BLAST with S. cerevisiae gene, added by getModelFromHomology

13. S-adenosyl-methionine delta-24-sterol-c-methyltransferase (y000986), EC 2.1.1.41
   S-adenosyl-L-methionine + zymosterol => fecosterol + H+ + S-adenosyl-L-homocysteine  (cytoplasm)
   Genes: YALI0F08701g
   Note: Reaction included due to orthology and bidirectional BLAST with S. cerevisiae gene, added by getModelFromHomology

14. C-8 sterol isomerase (y000243), EC 5.-.-.-
   fecosterol => episterol  (cytoplasm)
   Genes: YALI0B17204g or YALI0E32065g
   Note: Reaction included due to orthology and bidirectional BLAST with S. cerevisiae gene, added by getModelFromHomology

15. C-5 sterol desaturase (y000242), EC 1.14.19.20
   episterol + H+ + NADPH + oxygen => ergosta-5,7,24(28)-trien-3beta-ol + 2 H2O + NADP(+)  (cytoplasm)
   Genes: YALI0D20878g
   Note: Reaction included due to orthology and bidirectional BLAST with S. cerevisiae gene, added by getModelFromHomology

16. C-22 sterol desaturase (NADP) (y000233), EC 1.14.19.41
   ergosta-5,7,24(28)-trien-3beta-ol + H+ + NADPH + oxygen => ergosta-5,7,22,24(28)-tetraen-3beta-ol + 2 H2O + NADP(+)  (cytoplasm)
   Genes: YALI0A18062g
   Note: Reaction included due to orthology and bidirectional BLAST with S. cerevisiae gene, added by getModelFromHomology

17. C-4 methyl sterol oxidase (y000239), EC 1.14.13.72
   H+ + NADPH + oxygen + zymosterol intermediate 1a => 2 H2O + NADP(+) + zymosterol intermediate 1b  (cytoplasm)
   Genes: YALI0F11297g
   Note: Reaction included due to bidirectional BLAST with S. cerevisiae gene, added by getModelFromHomology

18. C-4 methyl sterol oxidase (y000240), EC 1.14.13.72
   H+ + NADPH + oxygen + zymosterol intermediate 1b => H2O + NADP(+) + zymosterol intermediate 1c  (cytoplasm)
   Genes: YALI0F11297g
   Evidence: PMID 22194828
   Note: Reaction included due to bidirectional BLAST with S. cerevisiae gene, added by getModelFromHomology

19. squalene epoxidase (NAD) (y001010), EC 1.14.14.17
   H+ + NADH + oxygen + squalene => (S)-2,3-epoxysqualene + H2O + NAD  (endoplasmic reticulum)
   Genes: YALI0E15730g
   Evidence: PMID 10622712
   Note: Reaction included due to orthology and bidirectional BLAST with S. cerevisiae gene, added by getModelFromHomology

20. squalene epoxidase (NADP) (y001011), EC 1.14.14.17
   H+ + NADPH + oxygen + squalene => (S)-2,3-epoxysqualene + H2O + NADP(+)  (endoplasmic reticulum)
   Genes: YALI0E15730g
   Evidence: PMID 10622712
   Note: Reaction included due to orthology and bidirectional BLAST with S. cerevisiae gene, added by getModelFromHomology

21. squalene synthase (y001012), EC 2.5.1.21
   2 farnesyl diphosphate + H+ + NADPH => 2 diphosphate + NADP(+) + squalene  (cytoplasm)
   Genes: YALI0A10076g
   Note: Reaction included due to orthology and bidirectional BLAST with S. cerevisiae gene, added by getModelFromHomology

22. ergosteryl ester hydrolase (16:1), lipid particle (y003252), EC 3.1.1.13
   ergosteryl palmitoleate + H2O => ergosterol + H+ + palmitoleate  (lipid particle)
   Genes: YALI0E00528g or YALI0E32035g
   Evidence: PMID 16835446, 14640980
   Note: Reaction included due to orthology and bidirectional BLAST with S. cerevisiae gene, added by getModelFromHomology

23. ergosteryl ester hydrolase (18:1), lipid particle (y003253), EC 3.1.1.13
   H2O + ergosteryl oleate => ergosterol + H+ + oleate  (lipid particle)
   Genes: YALI0E00528g or YALI0E32035g
   Evidence: PMID 16835446, 14640980
   Note: Reaction included due to orthology and bidirectional BLAST with S. cerevisiae gene, added by getModelFromHomology

24. PC phospholipase A2, lipid particle (y103316), EC 3.1.1.3
   H2O + phosphatidylcholine => H+ + fatty acid + 1-acylglycerophosphocholine  (lipid particle)
   Genes: YALI0F10010g
   Evidence: PMID 22345606
   Note: Reaction included due to bidirectional BLAST with S. cerevisiae gene, collapsed lipid metabolism

25. PE phospholipase A2, lipid particle (y103324), EC 3.1.1.3
   H2O + phosphatidylethanolamine => H+ + fatty acid + 1-acylglycerophosphoethanolamine  (lipid particle)
   Genes: YALI0F10010g
   Evidence: PMID 22345606
   Note: Reaction included due to bidirectional BLAST with S. cerevisiae gene, collapsed lipid metabolism

Genes: YALI0F06578g, YALI0B23298g, YALI0A18062g, YALI0C22165g, YALI0B17644g, YALI0F11297g, YALI0D20878g, YALI0B17204g, YALI0E32065g, YALI0D19206g, YALI0B05126g, YALI0D04422g, YALI0F04378g, YALI0F08701g, YALI0E15730g, YALI0A10076g, YALI0E00528g, YALI0E32035g, YALI0F10010g